SRR9206014.asm1 (Gibbons-Lab/2021_microbiome_course_data): Citric Acid Cycle
Organism: an organism or community that the file does not name
16 reactions and 21 genes.
The model file names no subsystems; reactions are grouped by the subsystem or pathway that their identifiers have in BiGG, VMH, KEGG or MetaCyc, so a group may be only a fragment of its pathway.

- CoA + S Succinyldihydrolipoamide -> Dihydrolipoamide + Succinyl-CoA in the cytosol. Oxoglutarate dehydrogenase (dihydrolipoamide S-succinyltransferase) (EC 2.3.1.61), encoded by k141_9_7.
- ATP + CoA + Succinate <-> ADP + Phosphate + Succinyl-CoA in the cytosol. Succinyl-CoA synthetase (ADP-forming) (EC 6.2.1.5), encoded by k141_50_78 or (k141_42_412 and k141_42_413).
- FADH2 + Fumarate -> FAD + Succinate in the cytosol. FRD (EC 1.3.5.1), encoded by k141_50_74.
- Fumarate + Menaquinol 8 -> Menaquinone 8 + Succinate in the cytosol. Fumarate reductase, encoded by k141_50_17 or k141_50_74.
- 2-Demethylmenaquinol 8 + Fumarate -> 2-Demethylmenaquinone 8 + Succinate in the cytosol. Fumarate reductase (EC 1.3.99.1), encoded by k141_50_17 or k141_50_74.
- Fumarate + H2O <-> L-Malate in the cytosol. Fumarase (EC 4.2.1.2), encoded by k141_11_85 or k141_23_32.
- L-Malate + NAD+ <-> H+ + NADH + Oxaloacetate in the cytosol. Malate dehydrogenase (EC 1.1.1.299, 1.1.1.37), encoded by k141_29_11.
- Acetyl-CoA + H2O + Oxaloacetate -> Citrate + CoA + H+ in the cytosol. Citrate synthase (EC 2.3.3.1, 2.3.3.16, 2.3.3.3), encoded by k141_26_61.
- Citrate <-> Isocitrate in the cytosol. Aconitate hydratase (EC 4.2.1.3), encoded by k141_26_59 or (k141_47_97 and k141_47_99).
- Cis-Aconitate + H2O <-> Isocitrate in the cytosol. Aconitase (half-reaction B, Isocitrate hydro-lyase) (EC 4.2.1.3), encoded by k141_26_59.
- Isocitrate + NADP+ <-> 2-Oxoglutarate + CO2 + NADPH in the cytosol. Isocitrate dehydrogenase (NADP) (EC 1.1.1.42), encoded by k141_26_60.
- 2-Oxoglutarate + CoA + NAD+ -> CO2 + NADH + Succinyl-CoA in the cytosol. 2-Oxogluterate dehydrogenase (EC 1.2.1.52, 1.2.4.2, 1.8.1.4, 2.3.1.61), encoded by k141_50_76 or k141_52_353 or k141_9_9 or (k141_50_76 and k141_9_7) or (k141_50_76 and k141_9_9) or (k141_9_7 and k141_9_9).
- 2-Oxoglutarate + CoA + 2 Oxidized ferredoxin -> CO2 + 2 Reduced ferredoxin + H+ + Succinyl-CoA in the cytosol. MNXR84838, encoded by k141_22_28 and k141_22_29.
- 2-Oxoglutarate + H+ -> CO2 + Succinic semialdehyde in the cytosol. 2 oxoglutarate decarboxylase (EC 4.1.1.71), encoded by k141_47_43 or k141_52_130.
- Citrate <-> Cis-Aconitate + H2O in the cytosol. Aconitase (half-reaction A, Citrate hydro-lyase) (EC 4.2.1.3), encoded by k141_26_59.
- FADH2 + Fumarate -> FAD + Succinate in the cytosol. Succinate dehydrogenase (EC 1.3.5.1), encoded by k141_50_17 or k141_50_74.